A KEGG organism pathway
Organism: Hyperoodon ampullatus (northern bottlenose whale)
Genes are placed on KEGG's reference pathway by orthology. The organism may not use every step.
Only part of this genome's gene assignments is listed here. (part 2 of 6)

Reaction sequence 18
Step 7: Succinyl-CoA <=> Succinate. Reaction R00432 (SUCLG1, SUCLG2, SUCLA2), as in step 4 of reaction sequence 4. Alternatively: Reaction R00727 (SUCLG1, SUCLG2, SUCLA2), as in step 4 of reaction sequence 4.
Step 8: Succinate <=> Fumarate. Reaction R02164 (LOC307050199), as in step 5 of reaction sequence 4.
Step 9: Fumarate <=> (S)-Malate. Reaction R01082 (FH), as in step 6 of reaction sequence 4.
Step 10: (S)-Malate <=> Oxaloacetate. Reaction R00342 (MDH2), as in step 7 of reaction sequence 4.

Reaction sequence 19 (genes listed for only part of it)
Step 1: alpha-D-Glucose <=> alpha-D-Glucose 6-phosphate. ATP + alpha-D-Glucose <=> ADP + alpha-D-Glucose 6-phosphate (R01786, EC 2.7.1.1). Catalysed by hexokinase: HK3, HK1, HKDC1, HK2.
Step 2: alpha-D-Glucose 6-phosphate <=> D-Fructose 6-phosphate. Reaction R13199.
Step 3: D-Fructose 6-phosphate <=> D-Fructose 1,6-bisphosphate. ATP + D-Fructose 6-phosphate <=> ADP + D-Fructose 1,6-bisphosphate (R00756, EC 2.7.1.11). Catalysed by 6-phosphofructokinase 1: PFKP (307050005), PFKL (307053362), PFKM (307060534).
Step 4: D-Fructose 1,6-bisphosphate <=> Glycerone phosphate + D-Glyceraldehyde 3-phosphate (R01068, EC 4.1.2.13). Catalysed by fructose-bisphosphate aldolase, class I: ALDOB (307054717), ALDOA (307063401), ALDOC (307067320).
Step 5: Glycerone phosphate <=> D-Glyceraldehyde 3-phosphate. D-Glyceraldehyde 3-phosphate <=> Glycerone phosphate (R01015, EC 5.3.1.1). Catalysed by triosephosphate isomerase (TIM): LOC307054527 (307054527), TPI1 (307060145).
Step 6: D-Glyceraldehyde 3-phosphate <=> 3-Phospho-D-glyceroyl phosphate. D-Glyceraldehyde 3-phosphate + Orthophosphate + NAD+ <=> 3-Phospho-D-glyceroyl phosphate + NADH + H+ (R01061, EC 1.2.1.12). Catalysed by glyceraldehyde 3-phosphate dehydrogenase (phosphorylating): GAPDH (307059925).
Step 7: 3-Phospho-D-glyceroyl phosphate <=> 3-Phospho-D-glycerate. Reaction R01512.
Step 8: 3-Phospho-D-glycerate <=> 2-Phospho-D-glycerate. 2-Phospho-D-glycerate <=> 3-Phospho-D-glycerate (R01518, EC 5.4.2.11). Catalysed by 2,3-bisphosphoglycerate-dependent phosphoglycerate mutase: PGAM1 (307056520), PGAM2 (307058092); bisphosphoglycerate/phosphoglycerate mutase: BPGM (307058243).
Step 9: 2-Phospho-D-glycerate <=> Phosphoenolpyruvate. 2-Phospho-D-glycerate <=> Phosphoenolpyruvate + H2O (R00658, EC 4.2.1.11). Catalysed by enolase 4: ENO4 (307060996).
Step 10: Phosphoenolpyruvate <=> Pyruvate. ATP + Pyruvate <=> ADP + Phosphoenolpyruvate (R00200, EC 2.7.1.40). Catalysed by pyruvate kinase: PKM (307050357); pyruvate kinase isozymes R/L: PKLR (307047724).

Reaction sequence 20 (genes listed for only part of it)
Step 1: Dolichyl phosphate D-mannose + [Protein]-L-serine <=> (Man)1 (Ser/Thr)1. Reaction R07620.
Step 2: (Man)1 (Ser/Thr)1 <=> (GlcNAc)1 (Man)1 (Ser/Thr)1. UDP-N-acetyl-D-glucosamine + G13027 <=> UDP + G13087 (R11407, EC 2.4.1.312). Catalysed by protein O-mannose beta-1,4-N-acetylglucosaminyltransferase: POMGNT2 (307059714).
Step 3: (GlcNAc)1 (Man)1 (Ser/Thr)1 <=> O-mannose core M3. G13087 + UDP-N-acetyl-D-galactosamine <=> O-mannose core M3 + UDP (R12292, EC 2.4.1.313). Catalysed by beta-1,3-N-acetylgalactosaminyltransferase 2: B3GALNT2 (307048506).
Step 4: O-mannose core M3 <=> Phospho-core M3. O-mannose core M3 + ATP <=> Phospho-core M3 + ADP (R12293, EC 2.7.1.183). Catalysed by glycoprotein-mannosyl O6-kinase: POMK (307068802).
Step 5: New starting compound: CTP + D-Ribitol 5-phosphate <=> CDP-ribitol. Reaction R02921.
Step 6: CDP-ribitol + Phospho-core M3 <=> (GalNAc)1 (GlcNAc)1 (Man)1 (Rib-ol)1 (P)2 (Ser/Thr)1. Reaction R12294.
Step 7: (GalNAc)1 (GlcNAc)1 (Man)1 (Rib-ol)1 (P)2 (Ser/Thr)1 <=> (GalNAc)1 (GlcNAc)1 (Man)1 (Rib-ol)2 (P)3 (Ser/Thr)1. G13093 + CDP-ribitol <=> G13094 + CMP (R12295, EC 2.7.8.-). Catalysed by fukutin-related protein: FKRP (307066397).
Step 8: (GalNAc)1 (GlcNAc)1 (Man)1 (Rib-ol)2 (P)3 (Ser/Thr)1 <=> (GalNAc)1 (GlcNAc)1 (Man)1 (Rib-ol)2 (Xyl)1 (P)3 (Ser/Thr)1. Reaction R12244.
Step 9: (GalNAc)1 (GlcNAc)1 (Man)1 (Rib-ol)2 (Xyl)1 (P)3 (Ser/Thr)1 <=> (GalNAc)1 (GlcA)1 (GlcNAc)1 (Man)1 (Rib-ol)2 (Xyl)1 (P)3 (Ser/Thr)1. G13095 + UDP-D-glucuronate <=> G13096 + UDP (R12296, EC 2.4.1.-). Catalysed by beta-1,4-glucuronyltransferase 1: B4GAT1 (307056375).
Step 10: (GalNAc)1 (GlcA)1 (GlcNAc)1 (Man)1 (Rib-ol)2 (Xyl)1 (P)3 (Ser/Thr)1 <=> (GalNAc)1 (GlcA)1 (GlcNAc)1 (Man)1 (Rib-ol)2 (Xyl)2 (P)3 (Ser/Thr)1. G13096 + UDP-D-xylose <=> G13097 + UDP (R12297, EC 2.4.2.-). Catalysed by glycosyltransferase-like protein LARGE: LARGE2 (307056654), LARGE1 (307060118).
Step 11: (GalNAc)1 (GlcA)1 (GlcNAc)1 (Man)1 (Rib-ol)2 (Xyl)2 (P)3 (Ser/Thr)1 <=> (GalNAc)1 (GlcA)2 (GlcNAc)1 (Man)1 (Rib-ol)2 (Xyl)2 (P)3 (Ser/Thr)1. G13097 + UDP-D-glucuronate <=> G13098 + UDP (R12298, EC 2.4.1.-). Catalysed by glycosyltransferase-like protein LARGE: LARGE2, LARGE1.

Reaction sequence 21 (genes listed for only part of it)
Step 1: D-Glucose 1-phosphate <=> UDP-glucose. Reaction R00289.
Step 2: UDP-glucose <=> UDP-glucuronate. UDP-glucose + H2O + 2 NAD+ <=> UDP-glucuronate + 2 NADH + 2 H+ (R00286, EC 1.1.1.22). Catalysed by UDPglucose 6-dehydrogenase: UGDH (307047749).
Step 3: UDP-glucuronate <=> beta-D-Glucuronoside. Reaction R01383.
Step 4: beta-D-Glucuronoside <=> D-Glucuronate. H2O + beta-D-Glucuronoside <=> D-Glucuronate + Alcohol (R01478, EC 3.2.1.31). Catalysed by beta-glucuronidase: GUSB (307062796).
Step 5: D-Glucuronate <=> L-Gulonate. L-Gulonate + NADP+ <=> D-Glucuronate + NADPH + H+ (R01481, EC 1.1.1.2). Catalysed by alcohol dehydrogenase (NADP+): AKR1A1 (307048928).
Step 6: L-Gulonate <=> L-Gulono-1,4-lactone. L-Gulono-1,4-lactone + H2O <=> L-Gulonate (R02933, EC 3.1.1.17). Catalysed by gluconolactonase: RGN (307069392).
Step 7: L-Gulono-1,4-lactone => Ascorbate. L-Gulono-1,4-lactone + Oxygen <=> L-xylo-Hexulonolactone + Hydrogen peroxide (R03184, EC 1.1.3.8). Catalysed by L-gulonolactone oxidase: LOC307054945 (307054945). Then: Ascorbate <=> L-xylo-Hexulonolactone (R00647). Non-enzymatic. Alternatively: L-Gulono-1,4-lactone + Oxygen <=> Ascorbate + Hydrogen peroxide (R10053, EC 1.1.3.8). Catalysed by L-gulonolactone oxidase: LOC307054945.

Reaction sequence 22 (genes listed for only part of it)
Step 1: (GlcNAc)3 (Man)5 (Asn)1 <=> (GlcNAc)3 (Man)3 (Asn)1. Reaction R05984.
Step 2: (GlcNAc)3 (Man)3 (Asn)1 <=> (GlcNAc)4 (Man)3 (Asn)1. UDP-N-acetyl-D-glucosamine + G00014 <=> UDP + G00015 (R05985, EC 2.4.1.143). Catalysed by alpha-1,6-mannosyl-glycoprotein beta-1,2-N-acetylglucosaminyltransferase: MGAT2 (307049995).
Step 3: (GlcNAc)4 (Man)3 (Asn)1 <=> (GlcNAc)5 (Man)3 (Asn)1. UDP-N-acetyl-D-glucosamine + G00015 <=> UDP + G00019 (R05986, EC 2.4.1.144). Catalysed by beta-1,4-mannosyl-glycoprotein beta-1,4-N-acetylglucosaminyltransferase: MGAT3 (307061067).
Step 4: From the product of step 2: (GlcNAc)4 (Man)3 (Asn)1 <=> (GlcNAc)5 (Man)3 (Asn)1. Reaction R05987.
Step 5: (GlcNAc)5 (Man)3 (Asn)1 <=> (GlcNAc)6 (Man)3 (Asn)1. Reaction R05991.
Step 6: (GlcNAc)6 (Man)3 (Asn)1 <=> (GlcNAc)7 (Man)3 (Asn)1. UDP-N-acetyl-D-glucosamine + G00021 <=> UDP + G00022 (R05992, EC 2.4.1.201). Catalysed by alpha-1,3-mannosylglycoprotein beta-1,4-N-acetylglucosaminyltransferase C: MGAT4C (307060232).
Step 7: From the product of step 2: (GlcNAc)4 (Man)3 (Asn)1 <=> Core fucose. GDP-L-fucose + G00015 <=> GDP + Core fucose (R05988, EC 2.4.1.68). Catalysed by glycoprotein 6-alpha-L-fucosyltransferase: FUT8 (307050135).
Step 8: Core fucose <=> (Gal)2 (GlcNAc)4 (LFuc)1 (Man)3 (Asn)1. 2 UDP-D-galactose + Core fucose <=> 2 UDP + G00017 (R05989, EC 2.4.1.38). Catalysed by beta-1,4-galactosyltransferase 1: B4GALT1 (307055122); beta-1,4-galactosyltransferase 2: B4GALT2 (307047774); beta-1,4-galactosyltransferase 3: B4GALT3 (307069586).
Step 9: (Gal)2 (GlcNAc)4 (LFuc)1 (Man)3 (Asn)1 <=> DS 3. Reaction R05990.

Reaction sequence 23 (genes listed for only part of it)
Step 1: Heparan sulfate <=> (GlcA)2 (GlcN)1 (GlcNAc)1 (LIdoA)1 (S)4. Heparan sulfate + H2O <=> Heparan sulfate + G13034 (R07811, EC 3.2.1.166, 3.2.1.-). Catalysed by heparanase: HPSE (307049340); heparanase 2: HPSE2 (307060436).
Step 2: (GlcA)2 (GlcN)1 (GlcNAc)1 (LIdoA)1 (S)4 <=> (GlcA)2 (GlcN)1 (GlcNAc)1 (LIdoA)1 (S)3. Reaction R07812.
Step 3: (GlcA)2 (GlcN)1 (GlcNAc)1 (LIdoA)1 (S)3 <=> (GlcA)2 (GlcN)1 (GlcNAc)1 (S)3. G13035 + H2O <=> G13036 + L-Iduronic acid (R07813, EC 3.2.1.76). Catalysed by L-iduronidase: IDUA (307053495).
Step 4: (GlcA)2 (GlcN)1 (GlcNAc)1 (S)3 <=> (GlcA)2 (GlcN)1 (GlcNAc)1 (S)2. Reaction R07814.
Step 5: (GlcA)2 (GlcN)1 (GlcNAc)1 (S)2 <=> (GlcA)2 (GlcNAc)2 (S)2. Acetyl-CoA + G13037 <=> CoA + G13038 (R07815, EC 2.3.1.78). Catalysed by heparan-alpha-glucosaminide N-acetyltransferase: HGSNAT (307068658).
Step 6: (GlcA)2 (GlcNAc)2 (S)2 <=> (GlcA)2 (GlcNAc)1 (S)2. Reaction R07816.
Step 7: (GlcA)2 (GlcNAc)1 (S)2 <=> (GlcA)2 (GlcNAc)1 (S)1. Reaction R07817.
Step 8: (GlcA)2 (GlcNAc)1 (S)1 <=> (GlcA)1 (GlcNAc)1 (S)1. G13040 + H2O <=> G09660 + D-Glucuronate (R07818, EC 3.2.1.31). Catalysed by beta-glucuronidase: GUSB.
Step 9: (GlcA)1 (GlcNAc)1 (S)1 <=> (GlcA)1 (GlcNAc)1. G09660 + H2O <=> G02632 + Sulfate (R07819, EC 3.1.6.14). Catalysed by N-acetylglucosamine-6-sulfatase: GNS (307060785).

Reaction sequence 24
Step 1: Acetyl-CoA <=> Malonyl-CoA. ATP + Acetyl-CoA + HCO3- <=> ADP + Orthophosphate + Malonyl-CoA (R00742, EC 6.4.1.2). Catalysed by acetyl-CoA carboxylase / biotin carboxylase 2: ACACB (307062238).
Step 2: Malonyl-CoA <=> Malonyl-[acyl-carrier protein]. Malonyl-CoA + Acyl-carrier protein <=> CoA + Malonyl-[acyl-carrier protein] (R01626, EC 2.3.1.85). Catalysed by fatty acid synthase, animal type: FASN.
Step 3: From the substrate of step 1: Acetyl-CoA <=> Acetyl-[acyl-carrier protein]. Acetyl-CoA + Acyl-carrier protein <=> CoA + Acetyl-[acyl-carrier protein] (R01624, EC 2.3.1.85). Catalysed by fatty acid synthase, animal type: FASN.
Step 4: Acetyl-[acyl-carrier protein] + Malonyl-[acyl-carrier protein] <=> Acetoacetyl-[acp]. Reaction R04355 (FASN, OXSM), as in step 1 of reaction sequence 1.

Reaction sequence 25 (genes listed for only part of it)
Step 1: (6Z,9Z,12Z,15Z,18Z,21Z)-Tetracosahexaenoyl-CoA => (2E,6Z,9Z,12Z,15Z,18Z,21Z)-Tetracosaheptaenoyl-CoA. (6Z,9Z,12Z,15Z,18Z,21Z)-Tetracosahexaenoyl-CoA + Oxygen <=> (2E,6Z,9Z,12Z,15Z,18Z,21Z)-Tetracosaheptaenoyl-CoA + Hydrogen peroxide (R07934, EC 1.3.3.6). Catalysed by acyl-CoA oxidase: ACOX3, ACOX1.
Step 2: (2E,6Z,9Z,12Z,15Z,18Z,21Z)-Tetracosaheptaenoyl-CoA => (3R,6Z,9Z,12Z,15Z,18Z,21Z)-3-Hydroxytetracosahexaenoyl-CoA. Reaction R07935.
Step 3: (3R,6Z,9Z,12Z,15Z,18Z,21Z)-3-Hydroxytetracosahexaenoyl-CoA => (6Z,9Z,12Z,15Z,18Z,21Z)-3-Oxotetracosahexaenoyl-CoA. Reaction R07936.
Step 4: (6Z,9Z,12Z,15Z,18Z,21Z)-3-Oxotetracosahexaenoyl-CoA => (4Z,7Z,10Z,13Z,16Z,19Z)-Docosahexaenoyl-CoA. (4Z,7Z,10Z,13Z,16Z,19Z)-Docosahexaenoyl-CoA + Acetyl-CoA <=> CoA + (6Z,9Z,12Z,15Z,18Z,21Z)-3-Oxotetracosahexaenoyl-CoA (R07937, EC 2.3.1.176). Catalysed by sterol carrier protein 2: SCP2 (307047741).
Step 5: New starting compound: (6Z,9Z,12Z,15Z,18Z)-Tetracosapentaenoyl-CoA => (2E,6Z,9Z,12Z,15Z,18Z)-Tetracosahexaenoyl-CoA. (6Z,9Z,12Z,15Z,18Z)-Tetracosapentaenoyl-CoA + Oxygen <=> (2E,6Z,9Z,12Z,15Z,18Z)-Tetracosahexaenoyl-CoA + Hydrogen peroxide (R07950, EC 1.3.3.6). Catalysed by acyl-CoA oxidase: ACOX3, ACOX1.
Step 6: (2E,6Z,9Z,12Z,15Z,18Z)-Tetracosahexaenoyl-CoA => (3R,6Z,9Z,12Z,15Z,18Z)-3-Hydroxytetracosapentaenoyl-CoA. Reaction R07951.
Step 7: (3R,6Z,9Z,12Z,15Z,18Z)-3-Hydroxytetracosapentaenoyl-CoA => (6Z,9Z,12Z,15Z,18Z)-3-Oxotetracosapentaenoyl-CoA. Reaction R07952.
Step 8: (6Z,9Z,12Z,15Z,18Z)-3-Oxotetracosapentaenoyl-CoA => (4Z,7Z,10Z,13Z,16Z)-Docosapentaenoyl-CoA. (4Z,7Z,10Z,13Z,16Z)-Docosapentaenoyl-CoA + Acetyl-CoA <=> CoA + (6Z,9Z,12Z,15Z,18Z)-3-Oxotetracosapentaenoyl-CoA (R07953, EC 2.3.1.176). Catalysed by sterol carrier protein 2: SCP2.

Reaction sequence 26 (genes listed for only part of it)
Step 1: GMP <=> Guanosine. GMP + H2O <=> Guanosine + Orthophosphate (R01227, EC 3.1.3.5). Catalysed by 5'-nucleotidase: NT5C2 (307047711), NT5C1A (307064128), LOC307064255 (307064255), NT5M (307067281), NT5C (307068011).
Step 2: Guanosine <=> Guanine. Reaction R02147.
Step 3: Guanine <=> Xanthine. Guanine + H2O <=> Xanthine + Ammonia (R01676, EC 3.5.4.3). Catalysed by guanine deaminase: GDA (307054728).
Step 4: Xanthine <=> Urate. Xanthine + NAD+ + H2O <=> Urate + NADH + H+ (R02103, EC 1.17.1.4). Catalysed by xanthine dehydrogenase/oxidase: XDH (307064811). Alternatively: Xanthine + H2O + Oxygen <=> Urate + Hydrogen peroxide (R02107, EC 1.17.3.2). Catalysed by xanthine dehydrogenase/oxidase: XDH.

Reaction sequence 27
Step 1: Dimethylallyl diphosphate + Isopentenyl diphosphate <=> Geranyl diphosphate. Dimethylallyl diphosphate + Isopentenyl diphosphate <=> Diphosphate + Geranyl diphosphate (R01658, EC 2.5.1.1). Catalysed by farnesyl diphosphate synthase: FDPS (307048016); geranylgeranyl diphosphate synthase, type III: GGPS1 (307059439).
Step 2: Geranyl diphosphate + Isopentenyl diphosphate <=> trans,trans-Farnesyl diphosphate. Geranyl diphosphate + Isopentenyl diphosphate <=> Diphosphate + trans,trans-Farnesyl diphosphate (R02003, EC 2.5.1.10). Catalysed by farnesyl diphosphate synthase: FDPS; geranylgeranyl diphosphate synthase, type III: GGPS1.
Step 3: trans,trans-Farnesyl diphosphate + Isopentenyl diphosphate <=> Geranylgeranyl diphosphate. trans,trans-Farnesyl diphosphate + Isopentenyl diphosphate <=> Diphosphate + Geranylgeranyl diphosphate (R02061, EC 2.5.1.29). Catalysed by geranylgeranyl diphosphate synthase, type III: GGPS1.

Reaction sequence 28 (genes listed for only part of it)
Step 1: L-Methionine <=> S-Adenosyl-L-methionine. Orthophosphate + Diphosphate + S-Adenosyl-L-methionine <=> ATP + L-Methionine + H2O (R00177, EC 2.5.1.6). Catalysed by S-adenosylmethionine synthetase: MAT2B (307051711), MAT1A (307057625).
Step 2: S-Adenosyl-L-methionine <=> S-Adenosyl-L-homocysteine. S-Adenosyl-L-methionine + DNA cytosine <=> S-Adenosyl-L-homocysteine + 5-Methylcytosine in DNA (R04858, EC 2.1.1.37). Catalysed by DNA (cytosine-5)-methyltransferase 3: DNMT3A (307064206).
Step 3: S-Adenosyl-L-homocysteine <=> L-Homocysteine. Reaction R00192.
Step 4: L-Serine + L-Homocysteine <=> L-Cystathionine. L-Serine + L-Homocysteine <=> L-Cystathionine + H2O (R01290, EC 4.2.1.22). Catalysed by cystathionine beta-synthase: CBS (307053589).

Reaction sequence 29 (genes listed for only part of it)
Step 1: [Protein]-L-serine + UDP-N-acetyl-D-galactosamine <=> Tn antigen. Reaction R05907.
Step 2: Tn antigen <=> Thomsen-Friedenreich antigen. UDP-D-galactose + Tn antigen <=> UDP + Thomsen-Friedenreich antigen (R05908, EC 2.4.1.122). Catalysed by glycoprotein-N-acetylgalactosamine 3-beta-galactosyltransferase: C1GALT1 (307058171).
Step 3: Thomsen-Friedenreich antigen <=> (Gal)1 (GalNAc)1 (GlcNAc)1 (Ser/Thr)1. UDP-N-acetyl-D-glucosamine + Thomsen-Friedenreich antigen <=> UDP + G00025 (R05912, EC 2.4.1.102). Catalysed by N-acetylglucosaminyltransferase 3, mucin type: GCNT3 (307050599); beta-1,6-N-acetylglucosaminyltransferase 4: GCNT4 (307052296).
Step 4: From the product of step 1: Tn antigen <=> (GalNAc)1 (GlcNAc)1 (Ser/Thr)1. Reaction R05909.
Step 5: (GalNAc)1 (GlcNAc)1 (Ser/Thr)1 <=> (GalNAc)1 (GlcNAc)2 (Ser/Thr)1. UDP-N-acetyl-D-glucosamine + G00028 <=> UDP + G00029 (R05915, EC 2.4.1.148). Catalysed by N-acetylglucosaminyltransferase 3, mucin type: GCNT3.
Step 6: From the product of step 1: Tn antigen <=> (GalNAc)1 (GlcNAc)1 (Ser/Thr)1. Reaction R05910.

Reaction sequence 30 (genes listed for only part of it)
Step 1: L-Tyrosine <=> 3-(4-Hydroxyphenyl)pyruvate. L-Tyrosine + 2-Oxoglutarate <=> 3-(4-Hydroxyphenyl)pyruvate + L-Glutamate (R00734, EC 2.6.1.1, 2.6.1.5). Catalysed by tyrosine aminotransferase: TAT (307066597); aspartate aminotransferase, mitochondrial: GOT2 (307067103).
Step 2: 3-(4-Hydroxyphenyl)pyruvate <=> Homogentisate. Reaction R02521.
Step 3: Homogentisate <=> 4-Maleylacetoacetate. Reaction R02519.
Step 4: 4-Maleylacetoacetate <=> 4-Fumarylacetoacetate (R03181, EC 5.2.1.2). Catalysed by maleylacetoacetate isomerase: GSTZ1 (307049817).
Step 5: 4-Fumarylacetoacetate <=> Acetoacetate + Fumarate. Acetoacetate + Fumarate <=> 4-Fumarylacetoacetate + H2O (R01364, EC 3.7.1.2). Catalysed by fumarylacetoacetase: FAH (307049940).

Reaction sequence 31 (genes listed for only part of it)
Step 1: Propanoyl-CoA <=> Propenoyl-CoA. Propanoyl-CoA + Oxygen <=> Propenoyl-CoA + Hydrogen peroxide (R12356, EC 1.3.3.6). Catalysed by acyl-CoA oxidase: ACOX3, ACOX1.
Step 2: Propenoyl-CoA <=> 3-Hydroxypropionyl-CoA. 3-Hydroxypropionyl-CoA <=> Propenoyl-CoA + H2O (R03045, EC 4.2.1.17). Catalysed by enoyl-CoA hydratase: ECHS1; enoyl-CoA hydratase / 3-hydroxyacyl-CoA dehydrogenase / 3,2-trans-enoyl-CoA isomerase: EHHADH; enoyl-CoA hydratase / long-chain 3-hydroxyacyl-CoA dehydrogenase: HADHA.
Step 3: 3-Hydroxypropionyl-CoA <=> 3-Hydroxypropanoate. 3-Hydroxypropanoate + CoA <=> 3-Hydroxypropionyl-CoA + H2O (R03158, EC 3.1.2.4). Catalysed by 3-hydroxyisobutyryl-CoA hydrolase: HIBCH (307056906).
Step 4: 3-Hydroxypropanoate <=> 3-Oxopropanoate. Reaction R01608.
Step 5: 3-Oxopropanoate <=> Acetyl-CoA. Reaction R00705 or R00706.

Reaction sequence 32 (genes listed for only part of it)
Step 1: Glycine + Lipoylprotein <=> [Protein]-S8-aminomethyldihydrolipoyllysine + CO2. Reaction R03425.
Step 2: [Protein]-S8-aminomethyldihydrolipoyllysine + Tetrahydrofolate <=> Dihydrolipoylprotein + 5,10-Methylenetetrahydrofolate + Ammonia (R04125, EC 2.1.2.10). Catalysed by glycine cleavage system T protein (aminomethyltransferase): AMT (307059429).
Step 3: Dihydrolipoylprotein <=> Lipoylprotein. Dihydrolipoylprotein + NAD+ <=> Lipoylprotein + NADH + H+ (R03815, EC 1.8.1.4). Catalysed by dihydrolipoyl dehydrogenase: LOC307049293, LOC307057455, DLD.
Step 4: From the substrate of step 2: Glycine + Tetrahydrofolate <=> Ammonia + 5,10-Methylenetetrahydrofolate. Glycine + Tetrahydrofolate + NAD+ <=> 5,10-Methylenetetrahydrofolate + Ammonia + CO2 + NADH + H+ (R01221, EC 1.4.1.27). Catalysed by dihydrolipoyl dehydrogenase: LOC307049293, LOC307057455, DLD; glycine cleavage system T protein (aminomethyltransferase): AMT.

Reaction sequence 33 (genes listed for only part of it)
Step 1: (Glc)3 (GlcNAc)2 (Man)9 (Asn)1 <=> (Glc)2 (GlcNAc)2 (Man)9 (Asn)1. H2O + G00009 <=> beta-D-Glucose + G00171 (R05979, EC 3.2.1.106). Catalysed by mannosyl-oligosaccharide glucosidase: MOGS (307064051).
Step 2: (Glc)2 (GlcNAc)2 (Man)9 (Asn)1 <=> (Glc)1 (GlcNAc)2 (Man)9 (Asn)1. H2O + G00171 <=> D-Glucose + G00010 (R05980, EC 3.2.1.207). Catalysed by mannosyl-oligosaccharide alpha-1,3-glucosidase: GANAB (307056046).
Step 3: (Glc)1 (GlcNAc)2 (Man)9 (Asn)1 <=> (GlcNAc)2 (Man)9 (Asn)1. H2O + G00010 <=> D-Glucose + G00011 (R05981, EC 3.2.1.207). Catalysed by mannosyl-oligosaccharide alpha-1,3-glucosidase: GANAB.
Step 4: (GlcNAc)2 (Man)9 (Asn)1 <=> (GlcNAc)2 (Man)8 (Asn)1. Reaction R06722.
Step 5: (GlcNAc)2 (Man)8 (Asn)1 <=> (GlcNAc)2 (Man)5 (Asn)1. Reaction R12479.

Reaction sequence 34 (genes listed for only part of it)
Step 1: Keratan sulfate <=> (Gal)2 (GlcNAc)2 (S)3. Reaction R07805.
Step 2: (Gal)2 (GlcNAc)2 (S)3 <=> (Gal)2 (GlcNAc)2 (S)2. G01945 + H2O <=> G01977 + Sulfate (R07806, EC 3.1.6.4). Catalysed by N-acetylgalactosamine-6-sulfatase: GALNS (307065929).
Step 3: (Gal)2 (GlcNAc)2 (S)2 <=> (Gal)1 (GlcNAc)2 (S)2. G01977 + H2O <=> G13073 + D-Galactose (R07807, EC 3.2.1.23). Catalysed by beta-galactosidase: GLB1 (307058544).
Step 4: (Gal)1 (GlcNAc)2 (S)2 <=> (Gal)1 (GlcNAc)2 (S)1. G13073 + H2O <=> G13074 + Sulfate (R07808, EC 3.1.6.14). Catalysed by N-acetylglucosamine-6-sulfatase: GNS.
Step 5: (Gal)1 (GlcNAc)2 (S)1 <=> (Gal)1 (GlcNAc)1 (S)1. Reaction R07809.

Reaction sequence 35 (genes listed for only part of it)
Step 1: sn-Glycerol 3-phosphate <=> 1-Acyl-sn-glycerol 3-phosphate. Reaction R00851.
Step 2: 1-Acyl-sn-glycerol 3-phosphate <=> Phosphatidate. Phosphatidate + CoA <=> 1-Acyl-sn-glycerol 3-phosphate + Acyl-CoA (R02241, EC 2.3.1.51). Catalysed by lysocardiolipin and lysophospholipid acyltransferase: LCLAT1 (307064812); lysophosphatidic acid acyltransferase / lysophosphatidylinositol acyltransferase: AGPAT3 (307053441), AGPAT4 (307061377); lysophosphatidiate acyltransferase: AGPAT5 (307068687).
Step 3: Phosphatidate <=> 1,2-Diacyl-sn-glycerol. Phosphatidate + H2O <=> 1,2-Diacyl-sn-glycerol + Orthophosphate (R02239, EC 3.1.3.4). Catalysed by phospholipid phosphatase: PLPP3 (307048948), PLPP2 (307052048), PLPP1 (307052356); phosphatidate phosphatase LPIN: LPIN2 (307062449), LPIN3 (307063604), LPIN1 (307064688).
Step 4: 1,2-Diacyl-sn-glycerol <=> Triacylglycerol. Triacylglycerol + CoA <=> 1,2-Diacyl-sn-glycerol + Acyl-CoA (R02251, EC 2.3.1.20). Catalysed by diacylglycerol O-acyltransferase 2: DGAT2 (307056282).

Reaction sequence 36 (genes listed for only part of it)
Step 1: 3-Phospho-D-glycerate <=> 3-Phosphonooxypyruvate. 3-Phospho-D-glycerate + NAD+ <=> 3-Phosphonooxypyruvate + NADH + H+ (R01513, EC 1.1.1.95). Catalysed by D-3-phosphoglycerate dehydrogenase / 2-oxoglutarate reductase: PHGDH (307048264).
Step 2: 3-Phosphonooxypyruvate <=> O-Phospho-L-serine. Reaction R04173.
Step 3: O-Phospho-L-serine <=> L-Serine. O-Phospho-L-serine + H2O <=> L-Serine + Orthophosphate (R00582, EC 3.1.3.3). Catalysed by phosphoserine phosphatase: PSPH (307062795).

Reaction sequence 37 (genes listed for only part of it)
Step 1: 1D-myo-Inositol 1,3,4,5-tetrakisphosphate <=> 1D-myo-Inositol 1,3,4-trisphosphate. Reaction R03430.
Step 2: 1D-myo-Inositol 1,3,4-trisphosphate <=> D-myo-Inositol 3,4-bisphosphate. Reaction R03427.
Step 3: D-myo-Inositol 3,4-bisphosphate <=> 1D-myo-Inositol 3-phosphate. D-myo-Inositol 3,4-bisphosphate + H2O <=> 1D-myo-Inositol 3-phosphate + Orthophosphate (R04372, EC 3.1.3.66). Catalysed by inositol polyphosphate-4-phosphatase: INPP4B (307054227), INPP4A (307064460).
Step 4: 1D-myo-Inositol 3-phosphate <=> myo-Inositol. 1D-myo-Inositol 3-phosphate + H2O <=> myo-Inositol + Orthophosphate (R01187, EC 3.1.3.25). Catalysed by myo-inositol-1(or 4)-monophosphatase: IMPA2 (307062271), IMPA1 (307065645).

Reaction sequence 38 (genes listed for only part of it)
Step 1: Putrescine <=> N-Acetylputrescine. Reaction R01156.
Step 2: N-Acetylputrescine <=> N4-Acetylaminobutanal. N-Acetylputrescine + H2O + Oxygen <=> N4-Acetylaminobutanal + Ammonia + Hydrogen peroxide (R04025, EC 1.4.3.4). Catalysed by monoamine oxidase: MAOB (307069532).
Step 3: N4-Acetylaminobutanal <=> 4-Acetamidobutanoate. N4-Acetylaminobutanal + NAD+ + H2O <=> 4-Acetamidobutanoate + NADH + H+ (R05050, EC 1.2.1.3). Catalysed by aldehyde dehydrogenase family 9 member A1: ALDH9A1 (307049184).
Step 4: 4-Acetamidobutanoate <=> 4-Aminobutanoate. Reaction R01987.

Reaction sequence 39 (genes listed for only part of it)
Step 1: beta-D-Glucose 6-phosphate <=> D-Glucono-1,5-lactone 6-phosphate. Reaction R02736 or R10907.
Step 2: D-Glucono-1,5-lactone 6-phosphate <=> 6-Phospho-D-gluconate. Reaction R02035.
Step 3: 6-Phospho-D-gluconate <=> D-Ribulose 5-phosphate. 6-Phospho-D-gluconate + NADP+ <=> D-Ribulose 5-phosphate + CO2 + NADPH + H+ (R01528, EC 1.1.1.44). Catalysed by 6-phosphogluconate dehydrogenase: PGD (307047733). Alternatively: 6-Phospho-D-gluconate + NAD+ <=> D-Ribulose 5-phosphate + CO2 + NADH + H+ (R10221, EC 1.1.1.343). Catalysed by 6-phosphogluconate dehydrogenase: PGD.

Reaction sequence 40
Step 1: L-Glutamate <=> gamma-L-Glutamyl-L-cysteine. ATP + L-Glutamate + L-Cysteine <=> ADP + Orthophosphate + gamma-L-Glutamyl-L-cysteine (R00894, EC 6.3.2.2). Catalysed by glutamate---cysteine ligase catalytic subunit: GCLC (307058631).
Step 2: gamma-L-Glutamyl-L-cysteine <=> Glutathione. ATP + gamma-L-Glutamyl-L-cysteine + Glycine <=> ADP + Orthophosphate + Glutathione (R00497, EC 6.3.2.3). Catalysed by glutathione synthase: GSS (307062647).

Reaction sequence 41 (genes listed for only part of it)
Step 1: L-Glutamate <=> L-Glutamyl 5-phosphate. ATP + L-Glutamate <=> ADP + L-Glutamyl 5-phosphate (R00239, EC 2.7.2.11). Catalysed by delta-1-pyrroline-5-carboxylate synthetase: ALDH18A1 (307059945).
Step 2: L-Glutamyl 5-phosphate <=> L-Glutamate 5-semialdehyde. L-Glutamate 5-semialdehyde + Orthophosphate + NADP+ <=> L-Glutamyl 5-phosphate + NADPH + H+ (R03313, EC 1.2.1.41). Catalysed by delta-1-pyrroline-5-carboxylate synthetase: ALDH18A1.
Step 3: L-Glutamate 5-semialdehyde <=> (S)-1-Pyrroline-5-carboxylate. L-Glutamate 5-semialdehyde <=> (S)-1-Pyrroline-5-carboxylate + H2O (R03314). Non-enzymatic.
Step 4: (S)-1-Pyrroline-5-carboxylate <=> L-Proline. Reaction R01251.

Reaction sequence 42 (genes listed for only part of it)
Step 1: Propanoyl-CoA <=> (S)-Methylmalonyl-CoA. ATP + Propanoyl-CoA + HCO3- <=> ADP + Orthophosphate + (S)-Methylmalonyl-CoA (R01859, EC 6.4.1.3). Catalysed by propionyl-CoA carboxylase alpha subunit: PCCA (307065126); propionyl-CoA carboxylase beta subunit: PCCB (307053179).
Step 2: (S)-Methylmalonyl-CoA <=> (R)-Methylmalonyl-CoA. Reaction R02765.
Step 3: (R)-Methylmalonyl-CoA <=> Succinyl-CoA (R00833, EC 5.4.99.2). Catalysed by methylmalonyl-CoA mutase: MMUT (307059697).

Reaction sequence 43 (genes listed for only part of it)
Step 1: D-Galactose <=> alpha-D-Galactose (R10619, EC 5.1.3.3). Catalysed by aldose 1-epimerase: GALM (307064354).
Step 2: alpha-D-Galactose <=> alpha-D-Galactose 1-phosphate. Reaction R01092.
Step 3: alpha-D-Galactose 1-phosphate + UDP-glucose <=> UDP-alpha-D-galactose + D-Glucose 1-phosphate. Reaction R00955.
Step 4: UDP-alpha-D-galactose <=> UDP-glucose. UDP-glucose <=> UDP-alpha-D-galactose (R00291, EC 5.1.3.2). Catalysed by UDP-glucose 4-epimerase: GALE (307047768).

Reaction sequence 44 (genes listed for only part of it)
Step 1: N-Acylsphingosine <=> Galactosylceramide. Reaction R01500.
Step 2: Galactosylceramide <=> Sulfatide. 3'-Phosphoadenylyl sulfate + Galactosylceramide <=> Adenosine 3',5'-bisphosphate + Sulfatide (R04017, EC 2.8.2.11). Catalysed by galactosylceramide sulfotransferase: GAL3ST1 (307062105).
Step 3: New starting compound: 1-Alkyl-2-acylglycerol <=> Galactosyl-1-alkyl-2-acylglycerol. Reaction R10804.
Step 4: Galactosyl-1-alkyl-2-acylglycerol <=> Seminolipid. 3'-Phosphoadenylyl sulfate + Galactosyl-1-alkyl-2-acylglycerol <=> Adenosine 3',5'-bisphosphate + Seminolipid (R10805, EC 2.8.2.11). Catalysed by galactosylceramide sulfotransferase: GAL3ST1.

Further reactions
- Cholesterol <=> 7alpha-Hydroxycholesterol. Cholesterol + Oxygen + [Reduced NADPH---hemoprotein reductase] <=> 7alpha-Hydroxycholesterol + [Oxidized NADPH---hemoprotein reductase] + H2O (R01463, EC 1.14.14.23). Catalysed by cholesterol 7alpha-monooxygenase: CYP7A1 (307065525).
- 7alpha-Hydroxycholest-4-en-3-one <=> 4-Cholesten-7alpha,12alpha-diol-3-one. 7alpha-Hydroxycholest-4-en-3-one + [Reduced NADPH---hemoprotein reductase] + Oxygen <=> 4-Cholesten-7alpha,12alpha-diol-3-one + [Oxidized NADPH---hemoprotein reductase] + H2O (R04826, EC 1.14.14.139). Catalysed by sterol 12-alpha-hydroxylase: CYP8B1 (307058909).
- (25R)-3alpha,7alpha,12alpha-Trihydroxy-5beta-cholestan-26-oyl-CoA <=> (25S)-3alpha,7alpha,12alpha-Trihydroxy-5beta-cholestan-26-oyl-CoA (R08734, EC 5.1.99.4). Catalysed by alpha-methylacyl-CoA racemase: AMACR (307052728).
- 3alpha,7alpha,12alpha-Trihydroxy-5beta-24-oxocholestanoyl-CoA <=> Choloyl-CoA. Propanoyl-CoA + Choloyl-CoA <=> CoA + 3alpha,7alpha,12alpha-Trihydroxy-5beta-24-oxocholestanoyl-CoA (R03719, EC 2.3.1.176). Catalysed by sterol carrier protein 2: SCP2.
- (25R)-3alpha,7alpha-Dihydroxy-5beta-cholestanoyl-CoA <=> (25S)-3alpha,7alpha-Dihydroxy-5beta-cholestanoyl-CoA (R08739, EC 5.1.99.4). Catalysed by alpha-methylacyl-CoA racemase: AMACR.
- 3alpha,7alpha-Dihydroxy-5beta-24-oxocholestanoyl-CoA <=> Chenodeoxycholoyl-CoA. Propanoyl-CoA + Chenodeoxycholoyl-CoA <=> CoA + 3alpha,7alpha-Dihydroxy-5beta-24-oxocholestanoyl-CoA (R04811, EC 2.3.1.176). Catalysed by sterol carrier protein 2: SCP2.
- 4alpha-Methylfecosterol <=> 24-Methylenelophenol (R07484, EC 5.3.3.5). Catalysed by cholestenol Delta-isomerase: EBP (307068872).
- (3S)-Citramalyl-CoA <=> Acetyl-CoA + Pyruvate (R00237, EC 4.1.3.25). Catalysed by (S)-citramalyl-CoA lyase: CLYBL (307064860).
- Squalene <=> (S)-2,3-Epoxysqualene. Squalene + Oxygen + [Reduced NADPH---hemoprotein reductase] <=> (S)-2,3-Epoxysqualene + [Oxidized NADPH---hemoprotein reductase] + H2O (R02874, EC 1.14.14.17). Catalysed by squalene monooxygenase: SQLE (307065812).
- 4,4-Dimethyl-5alpha-cholesta-8,14,24-trien-3beta-ol <=> 14-Demethyllanosterol. 14-Demethyllanosterol + NADP+ <=> 4,4-Dimethyl-5alpha-cholesta-8,14,24-trien-3beta-ol + NADPH + H+ (R05639, EC 1.3.1.70). Catalysed by Delta14-sterol reductase (lamin-B receptor): LBR (307049003).
- 14-Demethyllanosterol <=> 4alpha-Methylzymosterol-4-carboxylate. 14-Demethyllanosterol + 6 Ferrocytochrome b5 + 3 Oxygen + 6 H+ <=> 4alpha-Methylzymosterol-4-carboxylate + 6 Ferricytochrome b5 + 4 H2O (R07509, EC 1.14.18.9). Catalysed by methylsterol monooxygenase: MSMO1 (307062452).
- 4alpha-Methylzymosterol <=> 4alpha-Carboxy-5alpha-cholesta-8,24-dien-3beta-ol. 4alpha-Methylzymosterol + 6 Ferrocytochrome b5 + 3 Oxygen + 6 H+ <=> 4alpha-Carboxy-5alpha-cholesta-8,24-dien-3beta-ol + 6 Ferricytochrome b5 + 4 H2O (R12403, EC 1.14.18.9). Catalysed by methylsterol monooxygenase: MSMO1.
- 5alpha-Cholest-8-en-3beta-ol <=> Lathosterol. Lathosterol <=> 5alpha-Cholest-8-en-3beta-ol (R03353, EC 5.3.3.5). Catalysed by cholestenol Delta-isomerase: EBP.
- OPC8-CoA <=> trans-2-Enoyl-OPC8-CoA. OPC8-CoA + FAD <=> trans-2-Enoyl-OPC8-CoA + FADH2 (R07888, EC 1.3.3.6). Catalysed by acyl-CoA oxidase: ACOX3, ACOX1.
- OPC6-CoA <=> trans-2-Enoyl-OPC6-CoA. OPC6-CoA + FAD <=> trans-2-Enoyl-OPC6-CoA + FADH2 (R07892, EC 1.3.3.6). Catalysed by acyl-CoA oxidase: ACOX3, ACOX1.
- OPC4-CoA <=> trans-2-Enoyl-OPC4-CoA. OPC4-CoA + FAD <=> trans-2-Enoyl-OPC4-CoA + FADH2 (R07896, EC 1.3.3.6). Catalysed by acyl-CoA oxidase: ACOX3, ACOX1.
- Pyruvate <=> Oxaloacetate. ATP + Pyruvate + HCO3- <=> ADP + Orthophosphate + Oxaloacetate (R00344, EC 6.4.1.1). Catalysed by pyruvate carboxylase: PC (307055898).
- Citrate <=> Acetyl-CoA. ATP + Citrate + CoA <=> ADP + Orthophosphate + Acetyl-CoA + Oxaloacetate (R00352, EC 2.3.3.8). Catalysed by ATP citrate (pro-S)-lyase: ACLY (307068494).
- 2-Oxoglutarate <=> L-Glutamate. L-Glutamate + NADP+ + H2O <=> 2-Oxoglutarate + Ammonia + NADPH + H+ (R00248, EC 1.4.1.3). Catalysed by glutamate dehydrogenase (NAD(P)+): GLUD1 (307058242).
- D-Erythrose 4-phosphate + Glycerone phosphate <=> Sedoheptulose 1,7-bisphosphate. Sedoheptulose 1,7-bisphosphate <=> Glycerone phosphate + D-Erythrose 4-phosphate (R01829, EC 4.1.2.13). Catalysed by fructose-bisphosphate aldolase, class I: ALDOB, ALDOA, ALDOC.
- Dihydrofolate <=> Tetrahydrofolate. Tetrahydrofolate + NAD+ <=> Dihydrofolate + NADH + H+ (R00936, EC 1.5.1.3). Catalysed by dihydrofolate reductase: DHFR (307052249), LOC307056010 (307056010), LOC307063522 (307063522).
- Dihydrofolate <=> Tetrahydrofolate. Tetrahydrofolate + NADP+ <=> Dihydrofolate + NADPH + H+ (R00939, EC 1.5.1.3). Catalysed by dihydrofolate reductase: DHFR, LOC307056010, LOC307063522.
- S-Methyl-5-thio-D-ribose 1-phosphate <=> S-Methyl-5-thio-D-ribulose 1-phosphate (R04420, EC 5.3.1.23). Catalysed by methylthioribose-1-phosphate isomerase: MRI1 (307051730).
- 4-Methylthio-2-oxobutanoic acid <=> L-Methionine. 4-Methylthio-2-oxobutanoic acid + L-Glutamate <=> L-Methionine + 2-Oxoglutarate (R07396, EC 2.6.1.5). Catalysed by tyrosine aminotransferase: TAT.
- (S)-3-Hydroxy-3-methylglutaryl-CoA <=> (R)-Mevalonate. (R)-Mevalonate + CoA + 2 NADP+ <=> (S)-3-Hydroxy-3-methylglutaryl-CoA + 2 NADPH + 2 H+ (R02082, EC 1.1.1.34). Catalysed by hydroxymethylglutaryl-CoA reductase (NADPH): HMGCR (307052115).
- (R)-Mevalonate <=> (R)-5-Phosphomevalonate. ATP + (R)-Mevalonate <=> ADP + (R)-5-Phosphomevalonate (R02245, EC 2.7.1.36). Catalysed by mevalonate kinase: LOC307048838 (307048838), MVK (307062056).
- L-2-Aminoadipate <=> 2-Oxoadipate. L-2-Aminoadipate + 2-Oxoglutarate <=> 2-Oxoadipate + L-Glutamate (R01939, EC 2.6.1.39). Catalysed by kynurenine/2-aminoadipate aminotransferase: LOC307054136 (307054136), AADAT (307054137).
- L-Serine <=> Hydroxypyruvate. L-Serine + Glyoxylate <=> Hydroxypyruvate + Glycine (R00588, EC 2.6.1.45). Catalysed by alanine-glyoxylate transaminase / serine-glyoxylate transaminase / serine-pyruvate transaminase: AGXT (307057278).
- Hydroxypyruvate <=> D-Glycerate. D-Glycerate + NAD+ <=> Hydroxypyruvate + NADH + H+ (R01388, EC 1.1.1.81). Catalysed by glyoxylate/hydroxypyruvate reductase: GRHPR (307054183).
- L-Glutamate <=> L-Glutamyl-tRNA(Glu). tRNA(Glu) + L-Glutamate + ATP <=> L-Glutamyl-tRNA(Glu) + Diphosphate + AMP (R05578, EC 6.1.1.17). Catalysed by glutamyl-tRNA synthetase: EARS2 (307063399); bifunctional glutamyl/prolyl-tRNA synthetase: EPRS1 (307047980).
- Porphobilinogen <=> Hydroxymethylbilane. 4 Porphobilinogen + H2O <=> Hydroxymethylbilane + 4 Ammonia (R00084, EC 2.5.1.61). Catalysed by hydroxymethylbilane synthase: HMBS (307055813).
- Hydroxymethylbilane <=> Uroporphyrinogen III. Hydroxymethylbilane <=> Uroporphyrinogen III + H2O (R03165, EC 4.2.1.75). Catalysed by uroporphyrinogen-III synthase: UROS (307054638).

The pathway described above: Metabolic pathways - Hyperoodon ampullatus (northern bottlenose whale)
KEGG pathway hamp01100
